Cardiolipin Biosynthesis CL(22:6(4Z,7Z,10Z,13Z,16Z,19Z)/20:5(5Z,8Z,11Z,14Z,17Z)/20:4(5Z,8Z,11Z,14Z)/18:0) (SMP0338676)

Organism: Mus musculus
Category: Metabolite Pathway / Metabolic

Description
Cardiolipin (CL) is an important component of the inner mitochondrial membrane where it constitutes about 20% of the total lipid composition. It is essential for the optimal function of numerous enzymes that are involved in mitochondrial energy metabolism (Wikipedia). Cardiolipin biosynthesis occurs mainly in the mitochondria, but there also exists an alternative synthesis route for CDP-diacylglycerol that takes place in the endoplasmic reticulum. This second route may supplement this pathway. All membrane-localized enzymes are coloured dark green in the image. First, dihydroxyacetone phosphate (or glycerone phosphate) from glycolysis is used by the cytosolic enzyme glycerol-3-phosphate dehydrogenase [NAD(+)] to synthesize sn-glycerol 3-phosphate. Second, the mitochondrial outer membrane enzyme glycerol-3-phosphate acyltransferase esterifies an acyl-group to the sn-1 position of sn-glycerol 3-phosphate to form 1-acyl-sn-glycerol 3-phosphate (lysophosphatidic acid or LPA). Third, the enzyme 1-acyl-sn-glycerol-3-phosphate acyltransferase converts LPA into phosphatidic acid (PA or 1,2-diacyl-sn-glycerol 3-phosphate) by esterifying an acyl-group to the sn-2 position of the glycerol backbone. PA is then transferred to the inner mitochondrial membrane to continue cardiolipin synthesis. Fourth, magnesium-dependent phosphatidate cytidylyltransferase catalyzes the conversion of PA into CDP-diacylglycerol. Fifth, CDP-diacylglycerol--glycerol-3-phosphate 3-phosphatidyltransferase synthesizes phosphatidylglycerophosphate (PGP). Sixth, phosphatidylglycerophosphatase and protein-tyrosine phosphatase dephosphorylates PGP to form phosphatidylglycerol (PG). Last, cardiolipin synthase catalyzes the synthesis of cardiolipin by transferring a phosphatidyl group from a second CDP-diacylglycerol to PG. It requires a divalent metal cation cofactor.

References
PMID 3027100, PMID 3755721, PMID 3015943, PMID 1721057, PMID 16682971, PMID 16141072